Glycerolipid metabolism in Gardnerella vaginalis
Subsystem of 2702.99 (emmamglass/bacterialvaginosis_interactions), a genome-scale metabolic model of Gardnerella vaginalis. It holds 4 reactions and 6 genes.
The model file names no subsystems; reactions are grouped by the subsystem or pathway that their identifiers have in BiGG, VMH, KEGG or MetaCyc, so a group may be only a fragment of its pathway.
Gene identifiers with a prefix, such as gvg:HMPREF0421_20592, appear to be sequence matches in KEGG and can belong to other species.

- Glycerol-3-phosphate + H2O → Glycerol + Phosphate in the cytosol. Sn-Glycerol-3-Phosphate Phosphohydrolase (EC 3.1.3.21), encoded by gvg:HMPREF0421_20592 or goq:ACH46_11765.
- Diglucosyl-diacylglycerol + Phosphatidylglycerol ⇌ Glycerophosphoglycoglycerolipid + 1,2-Diacyl-sn-glycerol in the cytosol. Phosphatidylglycerol:Membrane-Derived-Oligosaccharide-D-Glucose Glycerophosphotransferase (EC 2.7.8.20), encoded by cck:Ccar_12890.
- 1,2-Diacyl-sn-glycerol + ATP ⇌ 1,2-diacyl-sn-glycerol 3-phosphate + ADP + H+ in the cytosol. ATP:1,2-diacylglycerol 3-phosphotransferase (EC 2.7.1.107), encoded by bpsc:BBPC_0383 or apr:Apre_0330.
- UDP-glucose + 1,2-Diacyl-sn-glycerol ⇌ Glcbeta1->3acyl2Gro + UDP in the cytosol. UDPglucose:1,2-diacylglycerol 3-D-glucosyltransferase (EC 2.4.1.157, 2.4.1.336), encoded by gvg:HMPREF0421_20434.